P2_D9 (Mvgnu/glyclact): Purine metabolism
Organism: an organism or community that the file does not name
9 reactions and 8 genes.
The model file names no subsystems; reactions are grouped by the subsystem or pathway that their identifiers have in BiGG, VMH, KEGG or MetaCyc, so a group may be only a fragment of its pathway.

1. Allantoin transport in via proton symport (ALLTNt2r)
   Allantoin [extracellular space] + H+ [extracellular space] => Allantoin [cytosol] + H+ [cytosol]
   Genes: EIOIGFPH_03834

2. ANTDR
   ATP + Reduced FMN => DATP + FMN C17H19N4O9P + H2O  (cytosol)
   Genes: EIOIGFPH_04058

3. AP3S
   ADP + ATP + 4 H+ => P1,P3-Bis(5-adenosyl) triphosphate + Diphosphate  (cytosol)
   Genes: EIOIGFPH_01193

4. TPHAP
   H2O + P1,P3-Bis(5-adenosyl) triphosphate => ADP + AMP + 5 H+  (cytosol)

5. Deoxyadenosine kinase (DADNK), EC 2.7.1.145, 2.7.1.74, 2.7.1.76
   ATP + Deoxyadenosine => ADP + DAMP + H+  (cytosol)
   Genes: EIOIGFPH_04709

6. Deoxyguanosine kinase (DGNSK), EC 2.7.1.113, 2.7.1.145, 2.7.1.74
   ATP + Deoxyguanosine => ADP + DGMP + H+  (cytosol)
   Genes: EIOIGFPH_04710

7. Ribosylpyrimidine nucleosidase (GNNUC), EC 3.2.2.1, 3.2.2.8
   Guanosine + H2O => Guanine + D-Ribose  (cytosol)
   Genes: EIOIGFPH_00951 or EIOIGFPH_02591

8. Nucleoside diphosphate kinase  ATPIDP (NDPK9), EC 2.7.4.6
   ATP + IDP <=> ADP + ITP  (cytosol)
   Genes: EIOIGFPH_00483

9. RNTR2_2
   Reduced FMN + GTP => DGTP + FMN C17H19N4O9P + H2O  (cytosol)
   Genes: EIOIGFPH_04058